One subsystem of akk_GCF_023516715.1 (Zhangjyfree/fast-mic-manuscript), a genome-scale metabolic model of an organism or community that the file does not name: 4 reactions and 2 genes.

1. GDP-mannose 4,6-hydro-lyase (GDP-4-dehydro-6-deoxy-D-mannose-forming), EC 4.2.1.47
   GDP-mannose → H2O + GDP-4-dehydro-D-rhamnose  (cytosol)
   Genes: NZ_JAMGSI010000002_1_1035
   KEGG R00888; MetaNetX MNXR100377

2. GDP-L-fucose:NADP+ 4-oxidoreductase (3,5-epimerizing), EC 1.1.1.271
   NADP + GDP-L-fucose ⇌ H+ + NADPH + GDP-4-dehydro-D-rhamnose  (cytosol)
   Genes: NZ_JAMGSI010000002_1_1034
   KEGG R05692; MetaNetX MNXR100108

3. rxn04865, EC 1.1.1.271
   GDP-4-dehydro-D-rhamnose ⇌ GDP-4-keto-6-L-deoxygalactose  (cytosol)
   Genes: NZ_JAMGSI010000002_1_1034
   KEGG R07059; MetaNetX MNXR110768

4. rxn04866, EC 1.1.1.271
   H+ + NADPH + GDP-4-keto-6-L-deoxygalactose ⇌ NADP + GDP-L-fucose  (cytosol)
   Genes: NZ_JAMGSI010000002_1_1034
   KEGG R07060; MetaNetX MNXR110769

Genes: NZ_JAMGSI010000002_1_1035, NZ_JAMGSI010000002_1_1034

Subsystem: GDP-L-fucose biosynthesis I (from GDP-D-mannose)